Exchange/demand reaction in Bifidobacterium pseudolongum subsp. Pseudolongum DSM 20099
Subsystem of AGORA 1.03 Bifidobacterium pseudolongum subsp. Pseudolongum DSM 20099, a genome-scale metabolic model of Bifidobacterium pseudolongum subsp. Pseudolongum DSM 20099. It holds 159 reactions and 97 genes.

- ATP + H2O => ADP + H+ + phosphate in the cytosol. Demand for ATP, Cytosolic, no gene assigned.
- => DNA replication in the cytosol. DNA replication, encoded by g.239965.CDS.218 and unknown genes and g.239965.CDS.316 and g.239965.CDS.860 and g.239965.CDS.956 and g.239965.CDS.853 and unknown gene and g.239965.CDS.721 and g.239965.CDS.1051 and g.239965.CDS.1064 and unknown gene and g.239965.CDS.1583 and g.239965.CDS.1323 and g.239965.CDS.583 and g.239965.CDS.715 and g.239965.CDS.574 and g.239965.CDS.1050 and g.239965.CDS.1352 and (g.239965.CDS.1333 or g.239965.CDS.576) and unknown gene.
- => Protein biosynthesis in the cytosol. Protein biosynthesis, encoded by g.239965.CDS.563 and g.239965.CDS.305 and g.239965.CDS.318 and g.239965.CDS.1531 and g.239965.CDS.1509 and g.239965.CDS.124 and g.239965.CDS.432 and g.239965.CDS.421 and g.239965.CDS.796 and g.239965.CDS.1224 and g.239965.CDS.1497 and g.239965.CDS.427 and g.239965.CDS.1379 and g.239965.CDS.25 and g.239965.CDS.749 and g.239965.CDS.828 and unknown gene and g.239965.CDS.762 and g.239965.CDS.1010 and g.239965.CDS.1344 and g.239965.CDS.1408 and g.239965.CDS.694 and g.239965.CDS.1402 and g.239965.CDS.206 and g.239965.CDS.1216 and unknown gene and g.239965.CDS.814 and g.239965.CDS.498 and g.239965.CDS.578 and g.239965.CDS.682 and g.239965.CDS.1461 and g.239965.CDS.407 and g.239965.CDS.1523 and g.239965.CDS.496 and unknown gene and g.239965.CDS.198 and g.239965.CDS.1147 and g.239965.CDS.285 and g.239965.CDS.1386 and g.239965.CDS.328 and g.239965.CDS.706 and g.239965.CDS.344 and g.239965.CDS.792 and g.239965.CDS.1119 and g.239965.CDS.123 and g.239965.CDS.509 and unknown gene and g.239965.CDS.922 and g.239965.CDS.451 and g.239965.CDS.1477 and g.239965.CDS.843 and g.239965.CDS.205 and g.239965.CDS.45 and g.239965.CDS.299 and g.239965.CDS.544 and unknown gene and g.239965.CDS.416 and g.239965.CDS.177 and g.239965.CDS.1525 and g.239965.CDS.92 and g.239965.CDS.842 and g.239965.CDS.184 and g.239965.CDS.890 and g.239965.CDS.317 and g.239965.CDS.270 and g.239965.CDS.450 and g.239965.CDS.767 and g.239965.CDS.340 and unknown gene and g.239965.CDS.1183 and g.239965.CDS.873 and g.239965.CDS.1435 and g.239965.CDS.729 and g.239965.CDS.1378 and g.239965.CDS.633 and g.239965.CDS.1311 and g.239965.CDS.308.
- => RNA transcription in the cytosol. RNA transcription, encoded by g.239965.CDS.826 and g.239965.CDS.1345 and g.239965.CDS.1131 and unknown gene and g.239965.CDS.901 and g.239965.CDS.1130 and g.239965.CDS.1264 and unknown genes and g.239965.CDS.289 and g.239965.CDS.1392 and g.239965.CDS.1136.
Boundary reactions, cytosol, leaves the system: 5-Methylthio-D-ribose; L-homocysteine.
Boundary reactions, cytosol, both ways: 4,5-dihydroxy-2,3-pentanedione; Produced biomass; Reduced glutathione; Menaquinone 7; Menaquinone 8; Protoheme; Ubiquinone-8; Siroheme.
Boundary reactions, extracellular space, both ways: 1,2-Diacyl-sn-glycerol (dioctadecanoyl, n-C18:0); 2-Demethylmenaquinone 8; 2-Oxobutanoate; L-dopa; 5-hydroxy-L-tryptophan; Tyr-194 of apo-glycogenin protein (primer for glycogen synthesis); acetate; acetaldehyde; N-acetyl-D-glucosamine; Adenine; L-alanine; L-alanyl-L-aspartate; L-alanyl-L-glutamine; L-alanyl-L-glutamate; L-alanylglycine; L-alanyl-L-histidine; L-alanyl-L-leucine; L-alanyl-L-threonine; Amylopectin, 900 repeat units; amylose (n=300 repeat units, alpha-1,4-glc); L-arabinose; Arabinotriose; Arbutin; L-argininium(1+); L-asparagine; L-aspartate(1-); Biotin; calcium(2+); Cadmium; L-cysteinylglycine; Chloride; carbon dioxide; Co2+; cytosine; Cu2+; L-cysteine; Cytidine; 2-deoxyadenosine; Dextrin; Deoxyguanosine; dopaminium(1+); ethanol; Fe2+; Fe3+; Folate; Formate; D-Fructose; D-Galactose; galactitol; D-Glucosamine; glycolaldehyde; D-glucose; L-glutamine; L-glutamate(1-); Glycine; Glycyl-L-asparagine; Glycyl-L-aspartate; Glycerol; Gly-Cys; Glycyl-L-glutamine; Glycyl-L-glutamate; glycogen, structure 2 (glycogenin-1,6-{7[1,4-Glc], 4[1,4-Glc]}); glycogen, structure 4 (glycogenin-1,6-{2[1,4-Glc], [1,4-Glc]}); glycogen, structure 5 (glycogenin-2[1,4-Glc]); Glycylleucine; Glycyl-L-methionine; Glycylphenylalanine; Glycylproline; Glycyl-L-tyrosine; Guanine; proton; Water; Hg2+; L-histidine; histamium; Hypoxanthine; L-isoleucine; indole-3-acetate; potassium; (S)-lactate; Lactose; L-leucine; L-lysinium(1+); Maltose; Maltohexaose; maltotriose; D-Mannose; mannotriose (beta-1,4); Melibiose; D-Methionine; L-methionine; L-methionyl-L-alanine; L-methionine-R-sulfoxide; L-Methionine Sulfoxide; magnesium; Mn2+; D-Mannitol; Menaquinone 8; Sodium; Nicotinate; Ammonium; O2; Ornithine; Lead; L-phenylalanine; Protoheme; hydrogenphosphate; (R)-Pantothenate; propionate; L-proline; pullulan (n=1200 repeat units, alpha-1,4 and alph-1,6 bounds); Pyridoxamine; Pyridoxal; Pyridoxine; Ubiquinone-8; Raffinose; D-ribose; Riboflavin; Salicin; D-glucitol; L-serine; Siroheme; sulfate; Spermidine; serotonin(1+); starch, structure 1 (1,6-{7[1,4-Glc], 4[1,4-Glc]}); starch, structure 2 (1,6-{2[1,4-Glc], [1,4-Glc]}); Stachyose; Succinate; Sucrose; Thiamin; L-threonine; Thymidine; Trehalose; L-tryptophan; tryptaminium; tetradecanoate (n-C14:0); tyraminium; L-tyrosine; uracil; Uridine; L-valine; Xanthine; aldehydo-D-xylose; Zinc.